methyl ketone biosynthesis (engineered) in an organism or community that the file does not name
Subsystem of Oscillatoria-nigro-viridis (paromita98/RECONSTRUCTION-OF-GENOME-SCALE-METABOLIC-MODEL), a genome-scale metabolic model of an organism or community that the file does not name. It holds 6 reactions.

reaction | equation | compartment | EC | gene rule | PMID
3-Hydroxypropionyl-CoA hydro-lyase | 3-Hydroxypropanoyl-CoA ⇌ H2O + Acrylyl-CoA | cytosol | 4.2.1.116 | - | -
acyl-CoA oxidase (octadecanoyl-CoA), peroxisomal | H+ + O2 + strcoa → H2O2 + (2E)-Octadecenoyl-CoA | cytosol | 1.3.3.6 | - | -
acyl-CoA oxidase (hexadecanoyl-CoA), peroxisomal | O2 + Palmitoyl-CoA → H2O2 + (2E)-Hexadecenoyl-CoA | cytosol | 1.3.3.6 | - | -
acyl-CoA oxidase | O2 + Myristoyl-CoA → H2O2 + (2E)-Tetradecenoyl-CoA | cytosol | 1.3.3.6 | - | -
acyl-CoA oxidase (dodecanoyl-CoA), peroxisomal | O2 + Lauroyl-CoA → H2O2 + (2E)-Dodecenoyl-CoA | cytosol | 1.3.3.6 | - | -
acyl-CoA oxidase (decanoyl-CoA), peroxisomal | O2 + Decanoyl-CoA → H2O2 + (2E)-Decenoyl-CoA | cytosol | 1.3.3.6 | - | -